Pentose and glucuronate interconversions in Chlamydia trachomatis serovar G (strain G/9301)
Subsystem of Path2Models BMID000000142752, a genome-scale metabolic model of Chlamydia trachomatis serovar G (strain G/9301). It holds 1 reaction and 2 genes.
The model assigns no subsystems; reactions are grouped by the KEGG pathway of their KEGG reaction, so a group may be only a fragment of its pathway. Arrows are two-way because the pipeline did not curate directions.

- D-xylulose 5-phosphate(2-) <=> D-ribulose 5-phosphate(2-) in the intracellular. D-Ribulose-5-phosphate 3-epimerase (EC 5.1.3.1), encoded by CTG9301_00625 or MetaCyc_GJU4_125_MONOMER. KEGG R01529.

Genes: CTG9301_00625, MetaCyc_GJU4_125_MONOMER